A KEGG organism pathway
Organism: Streptococcus sp. A12 (Prokaryotes > Bacteria > Bacilli > Streptococcus)
The steps and any description are KEGG's general ones. This genome's genes are matched to them by orthology.

Reactions:
L-Aspartate => L-Asparagine. ATP + L-Aspartate + Ammonia <=> AMP + Diphosphate + L-Asparagine (R00483, EC 6.3.1.1). Catalysed by aspartate--ammonia ligase: ATM98_07485.
L-Asparagine => L-Aspartate. L-Asparagine + H2O <=> L-Aspartate + Ammonia (R00485, EC 3.5.1.1). Catalysed by L-asparaginase: ATM98_05040.
Glycine <=> L-Serine. 5,10-Methylenetetrahydrofolate + Glycine + H2O <=> Tetrahydrofolate + L-Serine (R00945, EC 2.1.2.1). Catalysed by glycine hydroxymethyltransferase: glyA (ATM98_02530).

Name of this pathway: Cyanoamino acid metabolism - Streptococcus sp. A12
KEGG pathway stra00460
Class: Metabolism > Metabolism of other amino acids
